One subsystem of Path2Models BMID000000142612, a genome-scale metabolic model of Neisseria meningitidis serogroup B (strain NZ-05/33): 28 reactions and 20 genes.
The model assigns no subsystems; reactions are grouped by the KEGG pathway of their KEGG reaction, so a group may be only a fragment of its pathway. Arrows are two-way because the pipeline did not curate directions.

reaction | equation | compartment | EC | gene rule | PMID
5-phosphoribosylamine:diphosphate phospho-alpha-D-ribosyltransferase (glutamate-amidating) | H2O + L-glutamine zwitterion + 5-phosphoribosyl diphosphate ⇌ diphosphate(3-) + 5-phosphonato-D-ribosylaminium(1-) + L-glutamate | intracellular | 2.4.2.14 | NMBNZ0533_0737 | -
hydrogen-carbonate:L-glutamine amido-ligase (ADP-forming, carbamate-phosphorylating) | H2O + 2 ATP + L-glutamine zwitterion + bicarbonate ⇌ 2 H(+) + carbamoyl phosphate(2-) + 2 ADP + L-glutamate + phosphate | intracellular | 6.3.5.5 | NMBNZ0533_0470 or NMBNZ0533_0474 or NMBNZ0533_0506 | -
carbamoyl-phosphate:L-aspartate carbamoyltransferase | H(+) + N-carbamoyl-L-aspartate(2-) + phosphate ⇌ carbamoyl phosphate(2-) + L-aspartate(1-) | intracellular | 2.1.3.2 | NMBNZ0533_0106 or NMBNZ0533_0107 | -
IMP:L-aspartate ligase (GDP-forming) | H(+) + IMP(2-) + L-aspartate(1-) + GTP ⇌ 2 H(+) + GDP(2-) + N(6)-(1,2-dicarboxylatoethyl)-AMP(4-) + phosphate | intracellular | 6.3.4.4 | NMBNZ0533_0862 | -
N6-(1,2-dicarboxyethyl)AMP AMP-lyase (fumarate-forming) | AMP + fumarate(2-) ⇌ N(6)-(1,2-dicarboxylatoethyl)-AMP(4-) | intracellular | 4.3.2.2 | NMBNZ0533_0286 | -
L-Asparagine amidohydrolase | NH4(+) + L-aspartate(1-) ⇌ L-asparagine zwitterion + H2O | intracellular | 3.5.1.1, 3.5.1.38, 3.5.5.4 | NMBNZ0533_1667 | -
L-aspartate:ammonia ligase (AMP-forming) | H(+) + diphosphate(3-) + AMP + L-asparagine zwitterion ⇌ NH4(+) + ATP + L-aspartate(1-) | intracellular | 6.3.1.1, 6.3.5.4 | NMBNZ0533_1667 | -
L-Aspartic acid:oxygen oxidoreductase (deaminating) | H2O + dioxygen + L-aspartate(1-) ⇌ NH4(+) + hydrogen peroxide + oxaloacetate | intracellular | 1.4.3.15, 1.4.3.16, 1.4.3.2 | NMBNZ0533_1856 | -
L-Aspartate ammonia-lyase | NH4(+) + fumarate(2-) ⇌ L-aspartate(1-) | intracellular | 3.5.1.38, 4.3.1.1 | NMBNZ0533_1246 | -
L-Citrulline:L-aspartate ligase (AMP-forming) | H(+) + diphosphate(3-) + AMP + (N(omega)-L-arginino)succinate(1-) ⇌ L-citrulline zwitterion + ATP + L-aspartate(1-) | intracellular | 6.3.4.5 | NMBNZ0533_2059 | -
L-aspartate:L-glutamine amido-ligase (AMP-forming) | H2O + ATP + L-glutamine zwitterion + L-aspartate(1-) ⇌ H(+) + diphosphate(3-) + AMP + L-asparagine zwitterion + L-glutamate | intracellular | 6.3.5.4 | NMBNZ0533_1667 | -
L-Alanine:2-oxoglutarate aminotransferase | pyruvate + L-glutamate ⇌ 2-oxoglutarate + L-alanine zwitterion | intracellular | 2.6.1.2 | NMBNZ0533_1451 | -
L-glutamate:NAD+ oxidoreductase (deaminating) | H2O + NAD(+) + L-glutamate ⇌ H(+) + NADH(2-) + NH4(+) + 2-oxoglutarate | intracellular | 1.4.1.2, 1.4.1.3, 1.4.1.4 | NMBNZ0533_1454 or NMBNZ0533_1685 | -
L-Glutamate:NADP+ oxidoreductase (deaminating) | H2O + NADP(+) + L-glutamate ⇌ H(+) + NH4(+) + 2-oxoglutarate + NADPH | intracellular | 1.4.1.13, 1.4.1.2, 1.4.1.3, 1.4.1.4 | NMBNZ0533_1685 or NMBNZ0533_1454 | -
L-glutamate:NAD+ oxidoreductase (transaminating) | H(+) + NADH(2-) + 2-oxoglutarate + L-glutamine zwitterion ⇌ NAD(+) + 2 L-glutamate | intracellular | 1.4.1.14 | NMBNZ0533_1454 or NMBNZ0533_1685 | -
L-Glutamate:ammonia ligase (ADP-forming) | H(+) + L-glutamine zwitterion + ADP + phosphate ⇌ NH4(+) + ATP + L-glutamate | intracellular | 6.3.1.2 | NMBNZ0533_1886 | -
(S)-1-pyrroline-5-carboxylate:NAD+ oxidoreductase | 2 H2O + (S)-1-pyrroline-5-carboxylate + NAD(+) ⇌ H(+) + NADH(2-) + L-glutamate | intracellular | 1.5.1.-, 1.5.1.12 | NMBNZ0533_1849 | -
(S)-1-pyrroline-5-carboxylate:NADP+ oxidoreductase | 2 H2O + (S)-1-pyrroline-5-carboxylate + NADP(+) ⇌ H(+) + NADPH + L-glutamate | intracellular | 1.5.1.12 | NMBNZ0533_1849 | -
L-glutamine:D-fructose-6-phosphate isomerase (deaminating) | L-glutamine zwitterion + beta-D-fructofuranose 6-phosphate(2-) ⇌ 2-ammonio-2-deoxy-D-glucopyranose 6-phosphate(1-) + L-glutamate | intracellular | 2.6.1.16 | NMBNZ0533_0036 | -
L-Glutamine amidohydrolase | H2O + L-glutamine zwitterion ⇌ NH4(+) + L-glutamate | intracellular | 1.4.1.13, 1.4.7.1, 3.5.1.2, 3.5.1.38, 4.3.3.6, 6.3.5.4, 6.3.5.5 | NMBNZ0533_1886 | -
L-Glutamate:NADP+ oxidoreductase (transaminating) | H(+) + 2-oxoglutarate + L-glutamine zwitterion + NADPH ⇌ NADP(+) + 2 L-glutamate | intracellular | 1.4.1.13 | NMBNZ0533_1454 or NMBNZ0533_1685 | -
L-Aspartate:2-oxoglutarate aminotransferase | oxaloacetate + L-glutamate ⇌ 2-oxoglutarate + L-aspartate(1-) | intracellular | 2.6.1.1 | NMBNZ0533_1451 | -
L-alanine:oxaloacetate aminotransferase | pyruvate + L-aspartate(1-) ⇌ L-alanine zwitterion + oxaloacetate | intracellular | 2.6.1.12 | NMBNZ0533_1451 | -
L-Alanine:glyoxylate aminotransferase | pyruvate + glycine ⇌ L-alanine zwitterion + glyoxylate | intracellular | 2.6.1.44 | NMBNZ0533_1451 | -
L-Alanine:NAD+ oxidoreductase (deaminating) | H2O + L-alanine zwitterion + NAD(+) ⇌ H(+) + NADH(2-) + NH4(+) + pyruvate | intracellular | 1.4.1.1 | NMBNZ0533_1451 | -
Succinate-semialdehyde:NAD+ oxidoreductase | 2 H(+) + NADH(2-) + succinate(2-) ⇌ 4-oxobutanoate + H2O + NAD(+) | intracellular | 1.2.1.16, 1.2.1.24 | NMBNZ0533_1462 | -
Succinate-semialdehyde:NADP+ oxidoreductase | 2 H(+) + succinate(2-) + NADPH ⇌ 4-oxobutanoate + H2O + NADP(+) | intracellular | 1.2.1.16, 1.2.1.79 | NMBNZ0533_1462 | -
2-(Nomega-L-arginino)succinate arginine-lyase (fumarate-forming) | L-argininium(1+) + fumarate(2-) ⇌ (N(omega)-L-arginino)succinate(1-) | intracellular | 4.3.2.1 | NMBNZ0533_0679 | -

Genes: NMBNZ0533_0737, NMBNZ0533_0286, NMBNZ0533_0862, NMBNZ0533_0470, NMBNZ0533_0474, NMBNZ0533_0506, NMBNZ0533_0106, NMBNZ0533_0107, NMBNZ0533_1667, NMBNZ0533_1856, NMBNZ0533_2059, NMBNZ0533_1246, NMBNZ0533_0679, NMBNZ0533_1451, NMBNZ0533_1462, NMBNZ0533_1454, NMBNZ0533_1685, NMBNZ0533_1886, NMBNZ0533_1849, NMBNZ0533_0036

Subsystem: Alanine, aspartate and glutamate metabolism